THF recycling in Arabidopsis thaliana
Subsystem of Arnold2014_fum2_Cold_Loopless_tpt1 (HAHerrmann/FluxSamplingCol0Fum2), a genome-scale metabolic model of Arabidopsis thaliana. It holds 3 reactions and 4 genes.

reaction | equation | compartment | EC | gene rule | PMID
For dehydrogenase | NADH + CO2, carbon dioxide ⇌ Formate + NAD+ | chloroplast | 1.2.1.2 | FDH [AT5G14780] | -
For-THF ligase | 5,6,7,8-Tetrahydrofolate + Formate + H+, proton + ATP → 10-Formyltetrahydrofolate + Orthophosphate + ADP | chloroplast | 6.3.4.3 | THFS [AT1G50480] | -
Dihydrofolate reductase | NADPH + Dihydrofolate → NADP+ + 5,6,7,8-Tetrahydrofolate | cytosol | 1.5.1.3 | AT2G21550 or THY-1 [AT2G16370] | - Closed in the default model.

Genes: FDH, THFS, AT2G21550, THY-1